One subsystem of EMBL GEMs Microbacterium oleivorans NBRC 103075, a genome-scale metabolic model of Microbacterium oleivorans NBRC 103075: 3 reactions and 1 gene.
The model file names no subsystems; reactions are grouped by the subsystem or pathway that their identifiers have in BiGG, VMH, KEGG or MetaCyc, so a group may be only a fragment of its pathway.

1. Mannase
   H2O + Mannotetraose → D-Mannose + Mannotriose (beta-1,4)  (cytosol)
   Genes: WP_036313042.1

2. Mannase
   H2O + Mannotriose (beta-1,4) → D-Mannose + Mannobiose (beta-1,4)  (cytosol)
   Genes: WP_036313042.1

3. Mannase
   H2O + Mannobiose (beta-1,4) → 2 D-Mannose  (cytosol)
   Genes: WP_036313042.1

Subsystem: Mannan Metabolism